One subsystem of Path2Models BMID000000140750, a genome-scale metabolic model of Methanosalsum zhilinae (strain DSM 4017 / NBRC 107636 / OCM 62 / WeN5): 6 reactions and 3 genes.
The model assigns no subsystems; reactions are grouped by the KEGG pathway of their KEGG reaction, so a group may be only a fragment of its pathway. Arrows are two-way because the pipeline did not curate directions.

1. reduced ferredoxin:acetylene oxidoreductase (ATP-hydrolysing), EC 1.18.6.1
   2 H(+) + reduced ferredoxin + H2O + ATP + acetylene <-> oxidized ferredoxin + ADP + phosphate + ethene  (intracellular)
   Genes: cfbC [Mzhil_0468]

2. R05237, EC 1.2.1.3
   H2O + trans-3-Chloroallyl aldehyde <-> 2 H(+) + 3-chloroacrylate  (intracellular)
   Genes: MZHIL_RS01875 [Mzhil_0364]

3. R05238, EC 1.2.1.3
   H2O + cis-3-Chloroallyl aldehyde <-> 2 H(+) + cis-3-Chloroacrylic acid  (intracellular)
   Genes: MZHIL_RS01875 [Mzhil_0364]

4. Chloroacetaldehyde:NAD+ oxidoreductase, EC 1.2.1.-, 1.2.1.3
   2 H(+) + NADH(2-) + chloroacetate <-> chloroacetaldehyde + H2O + NAD(+)  (intracellular)
   Genes: MZHIL_RS01875 [Mzhil_0364]

5. toluene dioxygenase, EC 1.14.12.11
   4 H(+) + 3 Cl(-) + glyoxylate + NAD(+) <-> H(+) + NADH(2-) + trichloroethene + H2O + dioxygen  (intracellular)
   Genes: MZHIL_RS09860 [Mzhil_1963]

6. toluene dioxygenase, EC 1.14.12.11
   5 H(+) + 2 formate + 3 Cl(-) + NAD(+) <-> H(+) + NADH(2-) + trichloroethene + 2 H2O + dioxygen  (intracellular)
   Genes: MZHIL_RS09860 [Mzhil_1963]

Subsystem: Chloroalkane and chloroalkene degradation